Drug metabolism in Campylobacter jejuni subsp jejuni LMG 23210
Subsystem of AGORA2 Campylobacter jejuni subsp jejuni LMG 23210, a genome-scale metabolic model of Campylobacter jejuni subsp jejuni LMG 23210, version 2.01. It holds 5 reactions and 3 genes.

1. Chloramphenicol Microbiota nitroreduction
   Chloramphenicol + H+ + NADPH <-> H2O + NADP+ + Nitrosochloramphenicol  (cytosol)
   Genes: 889237.3.273.peg or 889237.3.274.peg or 889237.3.275.peg

2. Cytochrome Cbb3 oxidase (Ubiquinol), periplasmatic
   4 H+ [cytosol] + 0.5 O2 [cytosol] + Ubiquinol-8 [cytosol] -> H2O [cytosol] + 4 H+ [periplasm] + Ubiquinone-8 [cytosol]

3. Clonazepam Microbiota nitroreduction
   Clonazepam + 3 H+ + 3 NADPH <-> 7-Aminoclonazepam + 2 H2O + 3 NADP+  (cytosol)
   Genes: 889237.3.273.peg or 889237.3.274.peg or 889237.3.275.peg

4. H+/K+ Gastric/Non-Gastric P-ATPase And ABC ATPase, periplasmatic, EC 3.6.3.10, 3.6.3.12
   ATP [cytosol] + H2O [cytosol] + potassium [periplasm] -> ADP [cytosol] + H+ [periplasm] + potassium [cytosol] + phosphate [cytosol]

5. Nitrazepam Microbiota nitroreduction
   3 H+ + 3 NADPH + Nitrazepam, Benzalin, Neozepam <-> 7-Amino Nitrozepam + 2 H2O + 3 NADP+  (cytosol)
   Genes: 889237.3.273.peg or 889237.3.274.peg or 889237.3.275.peg

Genes: 889237.3.273.peg, 889237.3.274.peg, 889237.3.275.peg